Glyoxylate and dicarboxylate metabolism in Streptococcus suis
Subsystem of 1307.4627 (emmamglass/PATHGENN), a genome-scale metabolic model of Streptococcus suis. It holds 5 reactions and 8 genes.
The model file names no subsystems; reactions are grouped by the subsystem or pathway that their identifiers have in BiGG, VMH, KEGG or MetaCyc, so a group may be only a fragment of its pathway.
Gene identifiers with a prefix, such as ssb:SSUBM407_0728, appear to be sequence matches in KEGG and can belong to other species.

1. 2-Keto-4-Hydroxyglutaric Aldolase, EC 4.1.3.16, 4.1.3.42
   4-Hydroxy-2-oxoglutarate <=> Glyoxalate + Pyruvate  (cytosol)
   Genes: ssb:SSUBM407_0728 or ssui:T15_0793

2. Phosphoglycolate Phosphatase, Glyoxysomal, EC 3.1.3.18
   2-Phosphoglycolate + H2O => Phosphate + Glycolate  (cytosol)
   Genes: str:Sterm_3061 or sage:EN72_04265 or sst:SSUST3_1366

3. Formyltetrahydrofolate Hydrolase, EC 3.5.1.10
   H2O + 10-Formyltetrahydrofolate <=> Formate + H+ + Tetrahydrofolate  (cytosol)
   Genes: hdl:HALDL1_14705

4. Aminomethyltransferase, EC 1.4.4.2, 1.8.1.4, 2.1.2.10
   NAD + Glycine + Tetrahydrofolate <=> NADH + CO2 + NH3 + 5-10-Methylenetetrahydrofolate  (cytosol)
   Genes: ssq:SSUD9_1863

5. CAT, EC 1.11.1.21, 1.11.1.6
   2 H2O2 => 2 H2O + O2  (cytosol)
   Genes: rsa:RSal33209_0845

Genes: ssb:SSUBM407_0728, ssui:T15_0793, str:Sterm_3061, sage:EN72_04265, sst:SSUST3_1366, hdl:HALDL1_14705, ssq:SSUD9_1863, rsa:RSal33209_0845